2702.191 (emmamglass/Gardnerella_Pangenome): Tryptophan metabolism
Organism: Gardnerella vaginalis
3 reactions and 3 genes.
The model file names no subsystems; reactions are grouped by the subsystem or pathway that their identifiers have in BiGG, VMH, KEGG or MetaCyc, so a group may be only a fragment of its pathway.
The model names genes by KEGG entries, such as sff:FOB90_08355. These are probably homologs, not this organism's own genes.

1. Acetyl-CoA:aralkylamine N-acetyltransferase (rxn02084_c), EC 2.3.1.87
   Serotonin + Acetyl-CoA => N-Acetylserotonin + CoA + H+  (cytosol)
   Genes: sff:FOB90_08355

2. L-Tryptophan:oxygen 2-oxidoreductase(decarboxylating) (rxn00479_c), EC 1.13.12.3
   O2 + L-Tryptophan => Indole-3-acetamide + H2O + CO2  (cytosol)

3. Indole Acetamide Hydrolase (rxn38702_c), EC 3.5.1.4
   Indole-3-acetamide + H2O => Indoleacetate + NH3  (cytosol)
   Genes: vei:Veis_0353 or lagg:B0E33_10030